Pathway: Riboflavin metabolism - Aliarcobacter butzleri 7h1h
KEGG pathway abl00740
Organism: Aliarcobacter butzleri 7h1h (Prokaryotes > Bacteria > Campylobacterota > Aliarcobacter)
The steps and any description are KEGG's general ones. This genome's genes are matched to them by orthology.
Class: Metabolism > Metabolism of cofactors and vitamins

## Riboflavin biosynthesis, plants and bacteria, GTP => riboflavin/FMN/FAD (module M00125, partly present)
Step 1: GTP => 2,5-Diamino-6-(5-phospho-D-ribosylamino)pyrimidin-4(3H)-one. GTP + 4 H2O <=> Formate + 2,5-Diamino-6-(5-phospho-D-ribosylamino)pyrimidin-4(3H)-one + 2 Orthophosphate (R00425, EC 3.5.4.25). Catalysed by GTP cyclohydrolase II: ribA (A7H1H_1234); 3,4-dihydroxy 2-butanone 4-phosphate synthase / GTP cyclohydrolase II: ribAB (A7H1H_1225).
Step 2: 2,5-Diamino-6-(5-phospho-D-ribosylamino)pyrimidin-4(3H)-one => 5-Amino-6-(5'-phosphoribosylamino)uracil. 2,5-Diamino-6-(5-phospho-D-ribosylamino)pyrimidin-4(3H)-one + H2O <=> 5-Amino-6-(5'-phosphoribosylamino)uracil + Ammonia (R03459, EC 3.5.4.26). Catalysed by diaminohydroxyphosphoribosylaminopyrimidine deaminase / 5-amino-6-(5-phosphoribosylamino)uracil reductase: ribD (A7H1H_1982).
Step 3: 5-Amino-6-(5'-phosphoribosylamino)uracil => 5-Amino-6-(5'-phospho-D-ribitylamino)uracil. 5-Amino-6-(5'-phospho-D-ribitylamino)uracil + NADP+ <=> 5-Amino-6-(5'-phosphoribosylamino)uracil + NADPH + H+ (R03458, EC 1.1.1.193). Catalysed by diaminohydroxyphosphoribosylaminopyrimidine deaminase / 5-amino-6-(5-phosphoribosylamino)uracil reductase: ribD.
Step 4: 5-Amino-6-(5'-phospho-D-ribitylamino)uracil => 5-Amino-6-(1-D-ribitylamino)uracil. Reaction R07280. No gene is listed for this step.
Step 5: New starting compound: D-Ribulose 5-phosphate => L-3,4-Dihydroxybutan-2-one 4-phosphate. D-Ribulose 5-phosphate <=> L-3,4-Dihydroxybutan-2-one 4-phosphate + Formate (R07281, EC 4.1.99.12). Catalysed by 3,4-dihydroxy 2-butanone 4-phosphate synthase: ribB (A7H1H_1129); 3,4-dihydroxy 2-butanone 4-phosphate synthase / GTP cyclohydrolase II: ribAB.
Step 6: 5-Amino-6-(1-D-ribitylamino)uracil + L-3,4-Dihydroxybutan-2-one 4-phosphate => 6,7-Dimethyl-8-(D-ribityl)lumazine. 5-Amino-6-(1-D-ribitylamino)uracil + L-3,4-Dihydroxybutan-2-one 4-phosphate <=> 6,7-Dimethyl-8-(D-ribityl)lumazine + 2 H2O + Orthophosphate (R04457, EC 2.5.1.78). Catalysed by 6,7-dimethyl-8-ribityllumazine synthase: ribH (A7H1H_1782).
Step 7: 6,7-Dimethyl-8-(D-ribityl)lumazine => Riboflavin. 2 6,7-Dimethyl-8-(D-ribityl)lumazine <=> Riboflavin + 5-Amino-6-(1-D-ribitylamino)uracil (R00066, EC 2.5.1.9). Catalysed by riboflavin synthase: ribE (A7H1H_2154).
Step 8: Riboflavin => FMN. ATP + Riboflavin <=> ADP + FMN (R00549, EC 2.7.1.26). Catalysed by riboflavin kinase / FMN adenylyltransferase: ribF (A7H1H_1771).
Step 9: FMN => FAD. ATP + FMN <=> Diphosphate + FAD (R00161, EC 2.7.7.2). Catalysed by riboflavin kinase / FMN adenylyltransferase: ribF.

## Further reactions
- Dimethylallyl phosphate + Reduced FMN => Prenylated FMNH2. Dimethylallyl phosphate + Reduced FMN <=> Prenylated FMNH2 + Orthophosphate (R11225, EC 2.5.1.129). Catalysed by flavin prenyltransferase: ubiX (A7H1H_0974).

## Compounds on the reference map, across all species
FAD; GTP; FMN; D-Ribulose 5-phosphate; Dimethylallyl diphosphate; Riboflavin; Ribitol; Reduced riboflavin; 5-Amino-6-(5'-phosphoribosylamino)uracil; 2,5-Diamino-6-(5-phospho-D-ribosylamino)pyrimidin-4(3H)-one; FADH2; Prenol; Lumichrome; Reduced FMN; Dimethylbenzimidazole; 6,7-Dimethyl-8-(D-ribityl)lumazine; 5-Amino-6-(5'-phospho-D-ribitylamino)uracil; 5-Amino-6-(1-D-ribitylamino)uracil; 7-Hydroxy-6-methyl-8-ribityllumazine; L-3,4-Dihydroxybutan-2-one 4-phosphate; 2-Amino-5-formylamino-6-(5-phospho-D-ribosylamino)pyrimidin-4(3H)-one; 2,5-Diamino-6-(5-phospho-D-ribitylamino)pyrimidin-4(3H)-one; Dimethylallyl phosphate; Prenylated FMNH2

## Related pathways
- Pentose phosphate pathway; Pentose and glucuronate interconversions; Purine metabolism; Porphyrin metabolism; Terpenoid backbone biosynthesis
